Stanieria-Cyanosphaera (paromita98/RECONSTRUCTION-OF-GENOME-SCALE-METABOLIC-MODEL): glucosinolate biosynthesis from tryptophan
Organism: Stanieria cyanosphaera
7 reactions and 1 gene.

reaction | equation | compartment | EC | gene rule | PMID
rxn00566_c0: L-Cysteine hydrogen-sulfide-lyase (deaminating; pyruvate-forming) | H2O + L-Cysteine => H+ + Pyruvate + NH3 + H2S | cytosol | 4.4.1.1, 4.4.1.28 | NC_019748_1_4295754_4296686 | -
rxn01735_c0: L-Cystine L-Cysteine-lyase (deaminating) | H2O + L-Cystine <=> Pyruvate + NH3 + Thiocysteine | cytosol | 4.4.1.13, 4.4.1.6, 4.4.1.8 | - | -
rxn00950_c0: Cystathionine L-homocysteine-lyase (deaminating) | H2O + Cystathionine => Pyruvate + NH3 + Homocysteine | cytosol | 4.4.1.13, 4.4.1.6, 4.4.1.8 | - | -
rxn03379_c0: Selenocystathionine L-homocysteine-lyase (deaminating) | H2O + Selenocystathionine => Pyruvate + NH3 + Selenohomocysteine | cytosol | 4.4.1.13, 4.4.1.6, 4.4.1.8 | - | -
rxn06282_c0: S-Alkyl-L-cysteine alkylthiol-lyase (deaminating) | H2O + H+ + S-Alkyl-L-cysteine => Pyruvate + NH3 + Alkyl thiol | cytosol | 4.4.1.13, 4.4.1.6, 4.4.1.8 | - | -
rxn06404_c0: RS-CH2-CH(NH3+)COO- thiol-lyase (deaminating) | H2O + H+ + S-Aryl-L-cysteine => Pyruvate + NH3 + RSH | cytosol | 4.4.1.13, 4.4.1.6, 4.4.1.8 | - | -
rxn15166_c0: L-cystathionine L-homocysteine-lyase (deaminating; pyruvate-forming) | H2O + (2R)-2-azaniumyl-4-{[(2R)-2-azaniumyl-2-carboxylatoethyl]sulfanyl}butanoate => Pyruvate + NH3 + Homocysteine | cytosol | 4.4.1.13, 4.4.1.6, 4.4.1.8 | - | -